Cardiolipin Biosynthesis CL(20:5(5Z,8Z,11Z,14Z,17Z)/16:1(9Z)/18:0/18:1(9Z)) (SMP0236604)

Organism: Homo sapiens
Category: Metabolite Pathway / Metabolic

Description:
Cardiolipin (CL) is an important component of the inner mitochondrial membrane where it constitutes about 20% of the total lipid composition. It is essential for the optimal function of numerous enzymes that are involved in mitochondrial energy metabolism (Wikipedia). Cardiolipin biosynthesis occurs mainly in the mitochondria, but there also exists an alternative synthesis route for CDP-diacylglycerol that takes place in the endoplasmic reticulum. This second route may supplement this pathway. All membrane-localized enzymes are coloured dark green in the image. First, dihydroxyacetone phosphate (or glycerone phosphate) from glycolysis is used by the cytosolic enzyme glycerol-3-phosphate dehydrogenase [NAD(+)] to synthesize sn-glycerol 3-phosphate. Second, the mitochondrial outer membrane enzyme glycerol-3-phosphate acyltransferase esterifies an acyl-group to the sn-1 position of sn-glycerol 3-phosphate to form 1-acyl-sn-glycerol 3-phosphate (lysophosphatidic acid or LPA). Third, the enzyme 1-acyl-sn-glycerol-3-phosphate acyltransferase converts LPA into phosphatidic acid (PA or 1,2-diacyl-sn-glycerol 3-phosphate) by esterifying an acyl-group to the sn-2 position of the glycerol backbone. PA is then transferred to the inner mitochondrial membrane to continue cardiolipin synthesis. Fourth, magnesium-dependent phosphatidate cytidylyltransferase catalyzes the conversion of PA into CDP-diacylglycerol. Fifth, CDP-diacylglycerol--glycerol-3-phosphate 3-phosphatidyltransferase synthesizes phosphatidylglycerophosphate (PGP). Sixth, phosphatidylglycerophosphatase and protein-tyrosine phosphatase dephosphorylates PGP to form phosphatidylglycerol (PG). Last, cardiolipin synthase catalyzes the synthesis of cardiolipin by transferring a phosphatidyl group from a second CDP-diacylglycerol to PG. It requires a divalent metal cation cofactor.

Reactions among these elements:
1. Dihydroxyacetone phosphate + NADH => Glycerol 3-phosphate + NAD; catalysed by Glycerol-3-phosphate dehydrogenase [NAD(+)], cytoplasmic (GPD1)
2. Eicosapentaenoyl-CoA + Glycerol 3-phosphate => Coenzyme A + LysoPA(20:5(5Z,8Z,11Z,14Z,17Z)/0:0); catalysed by Glycerol-3-phosphate acyltransferase (GPAM)

Proteins:
Glycerol-3-phosphate dehydrogenase [NAD(+)], cytoplasmic (GPD1, P21695); 1-Acyl-sn-glycerol-3-phosphate acyltransferase epsilon (AGPAT5, Q9NUQ2); Phosphatidate cytidylyltransferase 2 (CDS2, O95674); CDP-diacylglycerol--glycerol-3-phosphate 3-phosphatidyltransferase, mitochondrial (PGS1, Q32NB8); Phosphatidylglycerophosphatase and protein-tyrosine phosphatase 1 (PTPMT1, Q8WUK0); Cardiolipin synthase (CRLS1, Q9UJA2); Glycerol-3-phosphate acyltransferase

Genes in the diagram:
GPAM

Metabolites:
CDP-DG(18:0/18:1(9Z)); Coenzyme A; Cytidine monophosphate; Cytidine triphosphate; Dihydroxyacetone phosphate; Eicosapentaenoyl-CoA; Glycerol 3-phosphate; Hydrogen Ion; LysoPA(20:5(5Z,8Z,11Z,14Z,17Z)/0:0); NAD; NADH; PA(20:5(5Z,8Z,11Z,14Z,17Z)/16:1(9Z)); Palmitoleyl-CoA; PG(16:0/16:0); Phosphate; Pyrophosphate; Water

References:
PMID 16678169, PMID 21173190, PMID 22409430, PMID 16460752, PMID 24549054, PMID 7772607, PMID 14702039, PMID 17974005